Path2Models BMID000000140796: Lipopolysaccharide biosynthesis
Organism: Synechococcus sp. (strain JA-3-3Ab)
6 reactions and 7 genes.
The model assigns no subsystems; reactions are grouped by the KEGG pathway of their KEGG reaction, so a group may be only a fragment of its pathway. Arrows are two-way because the pipeline did not curate directions.

- H2O + UDP-3-O-[(3R)-3-hydroxytetradecanoyl]-N-acetyl-alpha-D-glucosamine ⇌ UDP-3-O-[(3R)-3-hydroxytetradecanoyl]-D-glucosamine(1-) + acetate in the intracellular. UDP-3-O-[(3R)-3-hydroxymyristoyl]-N-acetylglucosamine amidohydrolase (EC 3.5.1.108), encoded by CYA_1955 or MetaCyc_GHFX_1947_MONOMER.
- UDP-2,3-bis(3-hydroxytetradecanoyl)-D-glucosamine(2-) + holo-[acyl-carrier protein] ⇌ (3R)-3-Hydroxytetradecanoyl-[acyl-carrier protein] + UDP-3-O-[(3R)-3-hydroxytetradecanoyl]-D-glucosamine(1-) in the intracellular. (3R)-3-hydroxymyristoyl-[acyl-carrier protein]:UDP-3-O-[(3R)-3-hydroxymyristoyl]-alpha-D-glucosamine N-acetyltransferase (EC 2.3.1.191), encoded by CYA_1015.
- UDP-3-O-[(3R)-3-hydroxytetradecanoyl]-N-acetyl-alpha-D-glucosamine + holo-[acyl-carrier protein] ⇌ (3R)-3-Hydroxytetradecanoyl-[acyl-carrier protein] + UDP-N-acetyl-alpha-D-glucosamine(2-) in the intracellular. (R)-3-Hydroxytetradecanoly-[acyl-carrier-protein]:UDP-N-acetyl-glucosamine 3-O-(3-hydroxytetradecanoyl)transferase (EC 2.3.1.129), encoded by CYA_1960.
- H(+) + lipid IVA(4-) + ADP ⇌ lipid A disaccharide + ATP in the intracellular. ATP:2,3,2',3'-tetrakis(3-hydroxytetradecanoyl)-D-glucosaminyl-beta-D-1,6-glucosaminyl-alpha-phosphate 4-O'-phosphotransferase (EC 2.7.1.130), no gene assigned.
- H(+) + lipid A disaccharide + UDP ⇌ UDP-2,3-bis(3-hydroxytetradecanoyl)-D-glucosamine(2-) + lipid X(2-) in the intracellular. UDP-2,3-bis(3-hydroxytetradecanoyl)glucosamine:2,3-bis-(3-hydroxytetradecanoyl)-alpha-D-glucosaminyl-1-phosphate 2,3-bis(3-hydroxytetradecanoyl)-glucosaminyltransferase (EC 2.4.1.182), encoded by CYA_0872 or CYA_1961 or MetaCyc_GHFX_1953_MONOMER.
- 2 H(+) + lipid X(2-) + UMP(2-) ⇌ UDP-2,3-bis(3-hydroxytetradecanoyl)-D-glucosamine(2-) + H2O in the intracellular. UDP-2,3-bis[(3R)-3-hydroxymyristoyl]-alpha-D-glucosamine 2,3-bis[(3R)-3-hydroxymyristoyl]-beta-D-glucosaminyl 1-phosphate phosphohydrolase (EC 3.6.1.54), no gene assigned.

Genes: CYA_0872, CYA_1961, MetaCyc_GHFX_1953_MONOMER, CYA_1015, CYA_1955, MetaCyc_GHFX_1947_MONOMER, CYA_1960